Cysteine and methionine metabolism in Granulicella tundricola MP5ACTX9
Subsystem of Path2Models BMID000000141380, a genome-scale metabolic model of Granulicella tundricola MP5ACTX9. It holds 25 reactions and 19 genes.
The model assigns no subsystems; reactions are grouped by the KEGG pathway of their KEGG reaction, so a group may be only a fragment of its pathway. Arrows are two-way because the pipeline did not curate directions.

1. L-cystathionine cysteine-lyase (deaminating; 2-oxobutanoate-forming) (MNXR1358_i), EC 4.4.1.1
   H2O + L-cystathionine dizwitterion <-> NH4(+) + 2-oxobutanoate + L-cysteine zwitterion  (intracellular)
   Genes: AciX9_2857
   KEGG R01001

2. O3-acetyl-L-serine:hydrogen-sulfide 2-amino-2-carboxyethyltransferase (MNXR30965_i), EC 2.5.1.47, 2.5.1.49, 2.5.1.65, 4.2.99.8
   acetate + L-cysteine zwitterion <-> O-acetyl-L-serine zwitterion + hydrogen sulfide  (intracellular)
   Genes: AciX9_2862
   KEGG R00897

3. acetyl-CoA:L-serine O-acetyltransferase (MNXR4808_i), EC 2.3.1.30
   CoA + O-acetyl-L-serine zwitterion <-> acetyl-CoA(4-) + L-serine  (intracellular)
   Genes: AciX9_1867
   KEGG R00586

4. Acetyl-CoA:L-homoserine O-acetyltransferase (MNXR3046_i), EC 2.3.1.31
   CoA + O-acetyl-L-homoserine zwitterion <-> acetyl-CoA(4-) + L-homoserine zwitterion  (intracellular)
   Genes: AciX9_0610 or AciX9_0980
   KEGG R01776

5. L-Homoserine:NAD+ oxidoreductase (MNXR3044_i), EC 1.1.1.3
   H(+) + NADH(2-) + L-aspartate 4-semialdehyde <-> L-homoserine zwitterion + NAD(+)  (intracellular)
   Genes: AciX9_2867
   KEGG R01773

6. L-homoserine:NADP+ oxidoreductase (MNXR3045_i), EC 1.1.1.3
   H(+) + L-aspartate 4-semialdehyde + NADPH <-> L-homoserine zwitterion + NADP(+)  (intracellular)
   Genes: AciX9_2867
   KEGG R01775

7. L-Aspartate-4-semialdehyde:NADP+ oxidoreductase (phosphorylating) (MNXR832_i), EC 1.2.1.11
   H(+) + 4-phosphonato-L-aspartic acid(2-) + NADPH <-> L-aspartate 4-semialdehyde + NADP(+) + phosphate  (intracellular)
   Genes: AciX9_1177 or AciX9_2987
   KEGG R02291

8. L-Serine hydro-lyase (MNXR4815_i), EC 4.3.1.17
   2-aminoacrylic acid + H2O <-> L-serine  (intracellular)
   Genes: AciX9_1019
   KEGG R00590

9. O3-Acetyl-L-serine acetate-lyase (adding hydrogen sulfide) (MNXR1354_i), EC 2.5.1.47, 2.5.1.48
   H(+) + S-sulfo-L-cysteine + acetate <-> trioxidosulfanidosulfate(1-) + O-acetyl-L-serine zwitterion  (intracellular)
   Genes: AciX9_2862
   KEGG R03132

10. L-Cysteine hydrogen-sulfide-lyase (deaminating; pyruvate-forming) (MNXR32753_i), EC 4.1.99.1, 4.4.1.1, 4.4.1.8
   H2O + L-cysteine zwitterion <-> H(+) + NH4(+) + pyruvate + hydrogen sulfide  (intracellular)
   Genes: AciX9_3903 or AciX9_2857
   KEGG R00782

11. L-cystathionine L-homocysteine-lyase (deaminating; pyruvate-forming) (MNXR1361_i), EC 4.4.1.8
   H2O + L-cystathionine dizwitterion <-> homocysteine zwitterion + NH4(+) + pyruvate  (intracellular)
   Genes: AciX9_3903
   KEGG R01286

12. 5-Methyltetrahydrofolate:L-homocysteine S-methyltransferase (MNXR3495_i), EC 2.1.1.13, 2.1.1.14
   L-methionine zwitterion + (6S)-5,6,7,8-tetrahydrofolate <-> homocysteine zwitterion + 5-methyltetrahydrofolate(2-)  (intracellular)
   Genes: AciX9_1410 or AciX9_1411 or AciX9_2604
   KEGG R00946

13. S-Adenosyl-L-homocysteine hydrolase (MNXR578_i), EC 3.3.1.1
   S-adenosyl-L-homocysteine + H2O <-> homocysteine zwitterion + adenosine  (intracellular)
   Genes: AciX9_0735
   KEGG R00192

14. S-Adenosyl-L-methionine:L-homocysteine S-methyltransferase (MNXR2929_i), EC 2.1.1.-, 2.1.1.10
   H(+) + S-adenosyl-L-homocysteine + L-methionine zwitterion <-> homocysteine zwitterion + S-adenosyl-L-methionine  (intracellular)
   Genes: AciX9_2604 or AciX9_1410 or AciX9_1411
   KEGG R00650

15. ATP:L-methionine S-adenosyltransferase (MNXR3487_i), EC 2.5.1.6
   H2O + ATP + L-methionine zwitterion <-> diphosphate(3-) + S-adenosyl-L-methionine + phosphate  (intracellular)
   Genes: AciX9_0753
   KEGG R00177

16. Trimethylaminoacetate:L-homosysteine S-methyltransferase (MNXR949_i), EC 2.1.1.5
   homocysteine zwitterion + betaine <-> N,N-dimethylglycine zwitterion + L-methionine zwitterion  (intracellular)
   Genes: AciX9_1410 or AciX9_1411 or AciX9_2604
   KEGG R02821

17. 5-Methyltetrahydropteroyltri-L-glutamate:L-homocysteine S-methyltransferase (MNXR7613_i), EC 2.1.1.14
   homocysteine zwitterion + 5-methyltetrahydropteroyltri-L-glutamate(4-) <-> tetrahydropteroyltri-L-glutamate(4-) + L-methionine zwitterion  (intracellular)
   Genes: AciX9_1410 or AciX9_1411 or AciX9_2604
   KEGG R04405

18. L-Cystine L-Cysteine-lyase (deaminating) (MNXR1351_i), EC 4.4.1.1, 4.4.1.8
   H2O + L-cystine zwitterion <-> NH4(+) + pyruvate + 3-disulfanyl-L-alanine zwitterion  (intracellular)
   Genes: AciX9_3903 or AciX9_2857
   KEGG R02408

19. L-cysteine:2-oxoglutarate aminotransferase (MNXR1357_i), EC 2.6.1.1
   2-oxoglutarate + L-cysteine zwitterion <-> 3-mercaptopyruvate + glutamate(1-)  (intracellular)
   Genes: AciX9_2835
   KEGG R00896

20. L-Cysteine:2-oxoglutarate aminotransferase (MNXR30967_i), EC 2.6.1.1, 2.6.1.3
   2-oxoglutarate + L-cysteine zwitterion <-> 3-mercaptopyruvate + L-glutamate  (intracellular)
   Genes: AciX9_2835
   KEGG R00895

21. L-cysteate:2-oxoglutarate aminotransferase (MNXR31786_i), EC 2.6.1.1
   2-oxoglutarate + L-cysteate(1-) <-> 3-sulfonatopyruvate(2-) + L-glutamate  (intracellular)
   Genes: AciX9_2835
   KEGG R02433

22. 3-sulfino-L-alanine:2-oxoglutarate aminotransferase (MNXR54915_i), EC 2.6.1.-, 2.6.1.1
   2-oxoglutarate + 3-sulfino-L-alanine <-> 3-sulfinyl-pyruvate + L-glutamate  (intracellular)
   Genes: AciX9_2835
   KEGG R02619

23. ATP:L-aspartate 4-phosphotransferase (MNXR861_i), EC 2.7.2.4
   ATP + L-aspartate(1-) <-> 4-phosphonato-L-aspartic acid(2-) + ADP  (intracellular)
   Genes: AciX9_2988
   KEGG R00480

24. 5-Methylthio-5-deoxy-D-ribose-1-phosphate ketol-isomerase (MNXR3650_i), EC 5.3.1.23
   S-methyl-5-thio-alpha-D-ribose 1-phosphate(2-) <-> S-methyl-5-thio-D-ribulose 1-phosphate(2-)  (intracellular)
   Genes: AciX9_1259
   KEGG R04420

25. S-methyl-5'-thioadenosine:phosphate S-methyl-5-thio-alpha-D-ribosyl-transferase (MNXR3639_i), EC 2.4.2.28
   adenine + S-methyl-5-thio-alpha-D-ribose 1-phosphate(2-) <-> 5'-S-methyl-5'-thioadenosine + phosphate  (intracellular)
   Genes: AciX9_2822
   KEGG R01402